iJL208 with inactive CHTNDAe (jclachance/iJL208): Cell Enveloppe Biosynthesis
Organism: an organism or community that the file does not name
10 reactions and 4 genes.

1. UTP-glucose-1-phosphate uridylyltransferase (irreversible), EC 2.7.7.64, 2.7.7.9
   D-Glucose 1-phosphate + H+ + UTP => Diphosphate + UDPglucose  (cytosol)
   Genes: hit1 [Mfl245]

2. UDP-beta-L-rhamnose synthase
   H+ + Nicotinamide adenine dinucleotide phosphate - reduced + UDPglucose => H2O + Nicotinamide adenine dinucleotide phosphate + UDP-beta-L-rhamnose  (cytosol)

3. UDP glycosyltransferase Mesoplasma florum
   2 1,2-Diacyl-sn-glycerol + 20 H2O + 4 UDPglucose + 11 UDPgalactose + UDPmannose + 4 UDP-beta-L-rhamnose => Capsular polysaccharide Mesoplasma florum + 20 H+ + 20 UDP  (cytosol)

4. Capsular Polysaccharide flipase
   Capsular polysaccharide Mesoplasma florum [cytosol] <=> Capsular polysaccharide Mesoplasma florum [extracellular space]

5. Phosphoglucomutase, EC 5.4.2.2, 5.4.2.5
   D-Glucose 1-phosphate <=> D-Glucose 6-phosphate  (cytosol)
   Genes: Mfl120

6. Phosphomannomutase, EC 5.4.2.8
   D-Mannose 1-phosphate <=> D-Mannose 6-phosphate  (cytosol)
   Genes: Mfl120

7. D-galactose transport via PEP:Pyr PTS
   D-galactose [extracellular space] + Phosphoenolpyruvate [cytosol] => D-Galactose-6-phosphate [cytosol] + Pyruvate [cytosol]
   Genes: ptsG_1 [Mfl214] and Mfl565

8. Phosphogalactomutase
   D-Galactose-6-phosphate <=> Alpha-D-Galactose 1-phosphate  (cytosol)
   Genes: Mfl120

9. Galactose 1 phosphate uridylyltransferase, EC 2.7.7.10, 2.7.7.64
   Alpha-D-Galactose 1-phosphate + H+ + UTP => Diphosphate + UDPgalactose  (cytosol)
   Genes: hit1 [Mfl245]

10. Mannose 1 phosphate uridylyltransferase
   H+ + D-Mannose 1-phosphate + UTP => Diphosphate + UDPmannose  (cytosol)
   Genes: hit1 [Mfl245]

Genes: hit1, Mfl120, ptsG_1, Mfl565